# De Novo Triacylglycerol Biosynthesis TG(18:2(9Z,12Z)/24:1(15Z)/20:5(5Z,8Z,11Z,14Z,17Z)) (PW139255)

Organism: Mus musculus
Category: Metabolic
Propagated by homology from PW025161

## Description
A triglyceride (TG, triacylglycerol, TAG, or triacylglyceride) is an ester derived from glycerol and three fatty acids. Triglycerides are the main constituents of body fat in humans and other animals, as well as vegetable fat. They are also present in the blood to enable the bidirectional transference of adipose fat and blood glucose from the liver, and are a major component of human skin oils. (Wikipedia) De novo biosynthesis of triglycerides is also known as the phosphatidic acid pathway, and it is mainly associated with the liver and adipose tissue. All membrane-localized enzymes are coloured dark green in the image. First, dihydroxyacetone phosphate (or glycerone phosphate) from glycolysis is used by the cytosolic enzyme glycerol-3-phosphate dehydrogenase [NAD(+)] to synthesize sn-glycerol 3-phosphate. Second, the mitochondrial outer membrane enzyme glycerol-3-phosphate acyltransferase esterifies an acyl-group to the sn-1 position of sn-glycerol 3-phosphate to form 1-acyl-sn-glycerol 3-phosphate (lysophosphatidic acid or LPA). The next three steps are localized to the endoplasmic reticulum membrane. The enzyme 1-acyl-sn-glycerol-3-phosphate acyltransferase converts LPA into phosphatidic acid (1,2-diacyl-sn-glycerol 3-phosphate) by esterifying an acyl-group to the sn-2 position of the glycerol backbone. Next, magnesium-dependent phosphatidate phosphatase catalyzes the conversion of phosphatidic acid into diacylglycerol. Last, the enzyme diacylglycerol O-acyltransferase synthesizes triacylglycerol from diacylglycerol and a fatty acyl-CoA.

## Proteins
Glycerol-3-phosphate dehydrogenase [NAD(+)], cytoplasmic (Gpd1, P13707); Glycerol-3-phosphate dehydrogenase [NAD(+)], cytoplasmic (Gpd1, Q5DTS5); Glycerol-3-phosphate acyltransferase; 1-acyl-sn-glycerol-3-phosphate acyltransferase

## Genes in the diagram
Gpam, Agpat1, Lpin1, Dgat1

## Metabolites
Coenzyme A; DG(18:2(9Z,12Z)/24:1(15Z)/0:0); Dihydroxyacetone phosphate; Eicosapentaenoyl-CoA; Glycerol 3-phosphate; Hydrogen Ion; Linoleoyl-CoA; LysoPA(18:2(9Z,12Z)/0:0); NAD; NADH; Nervonoyl-CoA; PA(18:2(9Z,12Z)/24:1(15Z)); Phosphate; TG(18:2(9Z,12Z)/24:1(15Z)/20:5(5Z,8Z,11Z,14Z,17Z)); Water

## Reactions among these elements
1. Dihydroxyacetone phosphate + NADH => Glycerol 3-phosphate + NAD; catalysed by Glycerol-3-phosphate dehydrogenase [NAD(+)], cytoplasmic (Gpd1)
2. Linoleoyl-CoA + Glycerol 3-phosphate => Coenzyme A + LysoPA(18:2(9Z,12Z)/0:0); catalysed by Glycerol-3-phosphate acyltransferase (Gpam), glycerol-3-phosphate acyltransferase
3. LysoPA(18:2(9Z,12Z)/0:0) + Nervonoyl-CoA => Coenzyme A + PA(18:2(9Z,12Z)/24:1(15Z)); catalysed by 1-Acyl-sn-glycerol-3-phosphate acyltransferase (Agpat2)
4. PA(18:2(9Z,12Z)/24:1(15Z)) + Water => DG(18:2(9Z,12Z)/24:1(15Z)/0:0) + Phosphate; catalysed by Phosphatidate phosphatase (Lpin1)
5. DG(18:2(9Z,12Z)/24:1(15Z)/0:0) + Eicosapentaenoyl-CoA => TG(18:2(9Z,12Z)/24:1(15Z)/20:5(5Z,8Z,11Z,14Z,17Z)) + Coenzyme A; catalysed by Diacylglycerol O-acyltransferase